Organism: Homo sapiens
Category: Metabolic

## Summary
A triglyceride (TG, triacylglycerol, TAG, or triacylglyceride) is an ester derived from glycerol and three fatty acids. Triglycerides are the main constituents of body fat in humans and other animals, as well as vegetable fat. They are also present in the blood to enable the bidirectional transference of adipose fat and blood glucose from the liver, and are a major component of human skin oils. (Wikipedia) De novo biosynthesis of triglycerides is also known as the phosphatidic acid pathway, and it is mainly associated with the liver and adipose tissue. All membrane-localized enzymes are coloured dark green in the image. First, dihydroxyacetone phosphate (or glycerone phosphate) from glycolysis is used by the cytosolic enzyme glycerol-3-phosphate dehydrogenase [NAD(+)] to synthesize sn-glycerol 3-phosphate. Second, the mitochondrial outer membrane enzyme glycerol-3-phosphate acyltransferase esterifies an acyl-group to the sn-1 position of sn-glycerol 3-phosphate to form 1-acyl-sn-glycerol 3-phosphate (lysophosphatidic acid or LPA). The next three steps are localized to the endoplasmic reticulum membrane. The enzyme 1-acyl-sn-glycerol-3-phosphate acyltransferase converts LPA into phosphatidic acid (1,2-diacyl-sn-glycerol 3-phosphate) by esterifying an acyl-group to the sn-2 position of the glycerol backbone. Next, magnesium-dependent phosphatidate phosphatase catalyzes the conversion of phosphatidic acid into diacylglycerol. Last, the enzyme diacylglycerol O-acyltransferase synthesizes triacylglycerol from diacylglycerol and a fatty acyl-CoA.

## Proteins
Glycerol-3-phosphate acyltransferase 1, mitochondrial (GPAM, Q9HCL2); Glycerol-3-phosphate dehydrogenase [NAD(+)], cytoplasmic (GPD1, P21695); 1-acyl-sn-glycerol-3-phosphate acyltransferase alpha (AGPAT1, Q99943); Diacylglycerol O-acyltransferase 1 (DGAT1, O75907); Phosphatidate phosphatase LPIN1 (LPIN1, Q14693)

## Metabolites
Coenzyme A; DG(16:1(9Z)/20:2(11Z,14Z)/0:0); Dihydroxyacetone phosphate; Eicosadienoyl-CoA; Glycerol 3-phosphate; Hydrogen Ion; LPA(16:1(9Z)/0:0); NAD; NADH; PA(16:1(9Z)/20:2(11Z,14Z)); Palmitoleyl-CoA; Phosphate; Stearidonoyl-CoA; TG(16:1(9Z)/20:2(11Z,14Z)/18:4(6Z,9Z,12Z,15Z)); Water

## Steps
1. NADH + Dihydroxyacetone phosphate + Hydrogen Ion => NAD + Glycerol 3-phosphate; enzyme: Glycerol-3-phosphate dehydrogenase [NAD(+)], cytoplasmic (GPD1)
2. Palmitoleyl-CoA + Glycerol 3-phosphate => Coenzyme A + LPA(16:1(9Z)/0:0); enzyme: Glycerol-3-phosphate acyltransferase 1, mitochondrial (GPAM)
3. LPA(16:1(9Z)/0:0) + Eicosadienoyl-CoA => Coenzyme A + PA(16:1(9Z)/20:2(11Z,14Z)); enzyme: 1-acyl-sn-glycerol-3-phosphate acyltransferase alpha (AGPAT1)
4. Water + PA(16:1(9Z)/20:2(11Z,14Z)) => DG(16:1(9Z)/20:2(11Z,14Z)/0:0) + Phosphate; enzyme: Phosphatidate phosphatase LPIN1 (LPIN1)
5. DG(16:1(9Z)/20:2(11Z,14Z)/0:0) + Stearidonoyl-CoA => Coenzyme A + TG(16:1(9Z)/20:2(11Z,14Z)/18:4(6Z,9Z,12Z,15Z)); enzyme: Diacylglycerol O-acyltransferase 1 (DGAT1)

## Linked pathways
Glycolysis via Dihydroxyacetone phosphate

## References
PMID 18238778, PMID 21873652, PMID 16214399, PMID 8944226, PMID 24549054, PMID 7772607, PMID 14702039, PMID 17974005

Pathway: De Novo Triacylglycerol Biosynthesis TG(16:1(9Z)/20:2(11Z,14Z)/18:4(6Z,9Z,12Z,15Z)) (SMP0032871, PW033771)